AGORA2 Escherichia coli DEC5C: Vitamin A metabolism
Organism: Escherichia coli DEC5C
4 reactions and 11 genes.

1. Retinol Dehydrogenase (All-Trans) (RDH1), EC 1.1.1.1, 1.1.1.105
   Nicotinamide adenine dinucleotide + All-trans-Retinol ⇌ proton + Nicotinamide adenine dinucleotide - reduced + All-trans-Retinal  (cytosol)
   Genes: BC01_RS22305 or WP_001419275.1 or BC01_RS02490 or BC01_RS08545 or BC01_RS03645 or WP_014640535.1 or BC01_RS26310
   Rhea 21287; KEGG R02124; MetaNetX MNXR103439

2. Retinol Isomerase (11-Cis) (RETI1), EC 5.2.1.7
   All-trans-Retinol ⇌ 11-cis-retinol  (cytosol)
   Genes: WP_001216325.1
   MetaNetX MNXR104002

3. Long-Chain-Alcohol O-Fatty-Acyltransferase (HMR_6671), EC 2.3.1.75, 2.3.1.76, 2.3.1.135
   Palmitoyl-CoA (n-C16:0CoA) + 11-cis-retinol ⇌ 11-Cis-Retinyl-Palmitate + Coenzyme A  (cytosol)
   Genes: WP_000582946.1 or BC01_RS14715 or WP_000086713.1
   KEGG R08381

4. Acyl-CoA:retinol O-acyltransferase (RTNLAT)
   Acyl coenzyme A + All-trans-Retinol ⇌ Retinyl Ester + Coenzyme A + proton  (cytosol)
   Genes: BC01_RS14715 or WP_000086713.1 or WP_000582946.1

Genes: WP_000582946.1, BC01_RS14715, WP_000086713.1, BC01_RS22305, WP_001419275.1, BC01_RS02490, BC01_RS08545, BC01_RS03645, WP_014640535.1, BC01_RS26310, WP_001216325.1